One subsystem of Lactobacillus delbrueckii subsp. bulgaricus strain CRL871 (Tjmoutinho/Lactobacillus), a genome-scale metabolic model of Lactobacillus delbrueckii subsp. bulgaricus: 10 reactions and 9 genes.
The model file names no subsystems; reactions are grouped by the subsystem or pathway that their identifiers have in BiGG, VMH, KEGG or MetaCyc, so a group may be only a fragment of its pathway.

- ABEE + 2-Amino-4-hydroxy-6-hydroxymethyl-7-8-dihydropteridinediphosphate -> PPi + H+ + Dihydropteroate in the cytosol. 2-amino-4-hydroxy-6-hydroxymethyl-7,8-dihydropteridine-diphosphate:4-aminobenzoate 2-amino-4-hydroxydihydropteridine-6-methenyltransferase (EC 2.5.1.15), encoded by (1585_._12_._peg_._103 or 1585_._12_._peg_._2400) or 1585_._12_._peg_._1220.
- ABEE + 6-hydroxymethyl dihydropterin <-> H2O + Dihydropteroate in the cytosol. 2-amino-4-hydroxy-6-hydroxymethyl-7,8-dihydropteridine:4-aminobenzoate 2-amino-4-hydroxydihydropteridine-6-methenyltransferase (EC 2.5.1.15), encoded by (1585_._12_._peg_._103 or 1585_._12_._peg_._2400) or 1585_._12_._peg_._1220.
- ATP + L-Glutamate + Dihydropteroate -> ADP + Phosphate + H+ + Dihydrofolate in the cytosol. 7,8-dihydropteroate:L-glutamate ligase (ADP-forming) (EC 6.3.2.12, 6.3.2.17), encoded by (1585_._12_._peg_._647 or 1585_._12_._peg_._648 or 1585_._12_._peg_._649) and (1585_._12_._peg_._647 or 1585_._12_._peg_._648 or 1585_._12_._peg_._649).
- H2O + GTP -> Formamidopyrimidine nucleoside triphosphate in the cytosol. GTP 8,9-hydrolase (EC 3.5.4.16), encoded by 1585_._12_._peg_._2035 or 1585_._12_._peg_._2036.
- H2O + Formamidopyrimidine nucleoside triphosphate <-> Formate + H+ + 2,5-Diaminopyrimidine nucleoside triphosphate in the cytosol. formamidopyrimidine nucleoside triphosphate amidohydrolase (EC 3.5.4.16), encoded by 1585_._12_._peg_._2035 or 1585_._12_._peg_._2036.
- 2,5-Diaminopyrimidine nucleoside triphosphate <-> 2,5-Diamino-6-(5'-triphosphoryl-3',4'-trihydroxy-2'-oxopentyl)- amino-4-oxopyrimidine in the cytosol. 2,5-Diaminopyrimidine nucleoside triphosphate mutase (EC 3.5.4.16), encoded by 1585_._12_._peg_._2035 or 1585_._12_._peg_._2036.
- 2,5-Diamino-6-(5'-triphosphoryl-3',4'-trihydroxy-2'-oxopentyl)- amino-4-oxopyrimidine -> H2O + 7,8-Dihydroneopterin 3'-triphosphate in the cytosol. 2-Amino-4-hydroxy-6-(erythro-1,2,3-trihydroxypropyl) dihydropteridine triphosphate hydrolase (EC 3.5.4.16), encoded by 1585_._12_._peg_._2035 or 1585_._12_._peg_._2036.
- H2O + 7,8-Dihydroneopterin 3'-triphosphate -> PPi + 2 H+ + Dihydroneopterin phosphate in the cytosol. Dihydroneopterin triphosphate pyrophosphatase (EC 3.6.1.-, 3.6.1.67), encoded by 1585_._12_._peg_._2399.
- H2O + Dihydroneopterin phosphate -> Phosphate + Dihydroneopterin in the cytosol. Dihydroneopterin monophosphate dephosphorylase (EC 3.6.1.-), encoded by 1585_._12_._peg_._2399.
- ATP + L-Glutamate + Tetrahydrofolate -> ADP + Phosphate + H+ + THF-L-glutamate in the cytosol. Tetrahydrofolate:L-glutamate gamma-ligase (ADP-forming) (EC 6.3.2.17), encoded by (1585_._12_._peg_._647 or 1585_._12_._peg_._648 or 1585_._12_._peg_._649) and (1585_._12_._peg_._647 or 1585_._12_._peg_._648 or 1585_._12_._peg_._649).

Subsystem: Folate biosynthesis